AGORA2 Bacillus cereus 95: Fatty acid synthesis (part 1 of 2)
Organism: Bacillus cereus 95
133 reactions and 45 genes.

1. 2-methylpropionyl-ACPmalonyl-[acyl-carrier-protein] C-acyltransferase (decarboxylating), EC 2.3.1.41
   2-methylpropionyl-ACP,isobutyryl-ACP + proton + Malonyl-[acyl-carrier protein] → 4-methyl-3-oxo-pentanoyl-ACP + acyl carrier protein + Carbon dioxide  (cytosol)
   Genes: (BCERE0016_RS05920 or BCERE0016_RS09505) and BCERE0016_RS05925

2. 4-methyl-3-oxo-pentanoyl-ACPNADP+ oxidoreductase, EC 1.1.1.100
   4-methyl-3-oxo-pentanoyl-ACP + proton + Nicotinamide adenine dinucleotide phosphate - reduced ⇌ 4-methyl-3-hydroxy-pentanoyl-ACP + Nicotinamide adenine dinucleotide phosphate  (cytosol)
   Genes: BCERE0016_RS00870 or BCERE0016_RS18635 or BCERE0016_RS09645 or BCERE0016_RS21015 or BCERE0016_RS21920 or BCERE0016_RS17510

3. 3-methylbutanoyl-ACPmalonyl-[acyl-carrier-protein] C-acyltransferase (decarboxylating), EC 2.3.1.41
   3-methylbutanoyl-ACP,isovaleryl-ACP + proton + Malonyl-[acyl-carrier protein] → 5-methyl-3-oxo-hexanoyl-ACP + acyl carrier protein + Carbon dioxide  (cytosol)
   Genes: (BCERE0016_RS05920 or BCERE0016_RS09505) and BCERE0016_RS05925

4. 5-methyl-3-oxo-hexanoyl-ACPNADP+ oxidoreductase, EC 1.1.1.100
   5-methyl-3-oxo-hexanoyl-ACP + proton + Nicotinamide adenine dinucleotide phosphate - reduced ⇌ 5-methyl-3-hydroxy-hexanoyl-ACP + Nicotinamide adenine dinucleotide phosphate  (cytosol)
   Genes: BCERE0016_RS18635 or BCERE0016_RS00870 or BCERE0016_RS17510 or BCERE0016_RS21015 or BCERE0016_RS21920 or BCERE0016_RS09645

5. 5-methyl-3-hydroxy-hexanoyl-ACP hydro-lyase, EC 4.2.1.59
   5-methyl-3-hydroxy-hexanoyl-ACP → 5-methyl-trans-hex-2-enoyl-ACP + Water  (cytosol)

6. 5-methyl-trans-hex-2-enoyl-ACPNAD+ oxidoreductase (A-specific), EC 1.3.1.9
   5-methyl-trans-hex-2-enoyl-ACP + proton + Nicotinamide adenine dinucleotide - reduced → 5-methyl-hexanoyl-ACP + Nicotinamide adenine dinucleotide  (cytosol)
   Genes: BCERE0016_RS06140

7. 5-methyl-hexanoyl-ACPmalonyl-[acyl-carrier-protein] C-acyltransferase (decarboxylating), EC 2.3.1.41
   5-methyl-hexanoyl-ACP + proton + Malonyl-[acyl-carrier protein] → 7-methyl-3-oxo-octanoyl-ACP + acyl carrier protein + Carbon dioxide  (cytosol)
   Genes: (BCERE0016_RS05920 or BCERE0016_RS09505) and BCERE0016_RS05925

8. 7-methyl-3-oxo-octanoyl-ACPNADP+ oxidoreductase, EC 1.1.1.100
   7-methyl-3-oxo-octanoyl-ACP + proton + Nicotinamide adenine dinucleotide phosphate - reduced ⇌ 7-methyl-3-hydroxy-octanoyl-ACP + Nicotinamide adenine dinucleotide phosphate  (cytosol)
   Genes: BCERE0016_RS09645 or BCERE0016_RS21015 or BCERE0016_RS21920 or BCERE0016_RS17510 or BCERE0016_RS00870 or BCERE0016_RS18635

9. 7-methyl-3-hydroxy-octanoyl-ACP hydro-lyase, EC 4.2.1.59
   7-methyl-3-hydroxy-octanoyl-ACP → 7-methyl-trans-oct-2-enoyl-ACP + Water  (cytosol)

10. 7-methyl-trans-oct-2-enoyl-ACPNAD+ oxidoreductase (A-specific), EC 1.3.1.9
   7-methyl-trans-oct-2-enoyl-ACP + proton + Nicotinamide adenine dinucleotide - reduced → 7-methyl-octanoyl-ACP + Nicotinamide adenine dinucleotide  (cytosol)
   Genes: BCERE0016_RS06140

11. 7-methyl-octanoyl-ACPmalonyl-[acyl-carrier-protein] C-acyltransferase (decarboxylating), EC 2.3.1.41
   7-methyl-octanoyl-ACP + proton + Malonyl-[acyl-carrier protein] → 9-methyl-3-oxo-decanoyl-ACP + acyl carrier protein + Carbon dioxide  (cytosol)
   Genes: BCERE0016_RS05925 and (BCERE0016_RS05920 or BCERE0016_RS09505)

12. 9-methyl-3-oxo-decanoyl-ACPNADP+ oxidoreductase, EC 1.1.1.100
   9-methyl-3-oxo-decanoyl-ACP + proton + Nicotinamide adenine dinucleotide phosphate - reduced ⇌ 9-methyl-3-hydroxy-decanoyl-ACP + Nicotinamide adenine dinucleotide phosphate  (cytosol)
   Genes: BCERE0016_RS17510 or BCERE0016_RS09645 or BCERE0016_RS21920 or BCERE0016_RS21015 or BCERE0016_RS18635 or BCERE0016_RS00870

13. 9-methyl-3-hydroxy-decanoyl-ACP hydro-lyase, EC 4.2.1.59
   9-methyl-3-hydroxy-decanoyl-ACP → 9-methyl-trans-dec-2-enoyl-ACP + Water  (cytosol)

14. 9-methyl-trans-dec-2-enoyl-ACPNAD+ oxidoreductase (A-specific), EC 1.3.1.9
   9-methyl-trans-dec-2-enoyl-ACP + proton + Nicotinamide adenine dinucleotide - reduced → 9-methyl-decanoyl-ACP + Nicotinamide adenine dinucleotide  (cytosol)
   Genes: BCERE0016_RS06140

15. 9-methyl-decanoyl-ACPmalonyl-[acyl-carrier-protein] C-acyltransferase (decarboxylating), EC 2.3.1.41
   9-methyl-decanoyl-ACP + proton + Malonyl-[acyl-carrier protein] → 11-methyl-3-oxo-dodecanoyl-ACP + acyl carrier protein + Carbon dioxide  (cytosol)
   Genes: BCERE0016_RS05925 and (BCERE0016_RS05920 or BCERE0016_RS09505)

16. 11-methyl-3-oxo-dodecanoyl-ACPNADP+ oxidoreductase, EC 1.1.1.100
   11-methyl-3-oxo-dodecanoyl-ACP + proton + Nicotinamide adenine dinucleotide phosphate - reduced ⇌ 11-methyl-3-hydroxy-dodecanoyl-ACP + Nicotinamide adenine dinucleotide phosphate  (cytosol)
   Genes: BCERE0016_RS09645 or BCERE0016_RS21015 or BCERE0016_RS21920 or BCERE0016_RS17510 or BCERE0016_RS00870 or BCERE0016_RS18635

17. 11-methyl-3-hydroxy-dodecanoyl-ACP hydro-lyase, EC 4.2.1.59
   11-methyl-3-hydroxy-dodecanoyl-ACP → 11-methyl-trans-dodec-2-enoyl-ACP + Water  (cytosol)

18. 11-methyl-trans-dodec-2-enoyl-ACPNAD+ oxidoreductase (A-specific), EC 1.3.1.9
   11-methyl-trans-dodec-2-enoyl-ACP + proton + Nicotinamide adenine dinucleotide - reduced → 11-methyl-dodecanoyl-ACP + Nicotinamide adenine dinucleotide  (cytosol)
   Genes: BCERE0016_RS06140

19. 11-methyl-dodecanoyl-ACPmalonyl-[acyl-carrier-protein] C-acyltransferase (decarboxylating), EC 2.3.1.41
   11-methyl-dodecanoyl-ACP + proton + Malonyl-[acyl-carrier protein] → 13-methyl-3-oxo-tetra-decanoyl-ACP + acyl carrier protein + Carbon dioxide  (cytosol)
   Genes: BCERE0016_RS05925 and (BCERE0016_RS09505 or BCERE0016_RS05920)

20. 13-methyl-3-oxo-tetra-decanoyl-ACPNADP+ oxidoreductase, EC 1.1.1.100
   13-methyl-3-oxo-tetra-decanoyl-ACP + proton + Nicotinamide adenine dinucleotide phosphate - reduced ⇌ 13-methyl-3-hydroxy-tetra-decanoyl-ACP + Nicotinamide adenine dinucleotide phosphate  (cytosol)
   Genes: BCERE0016_RS00870 or BCERE0016_RS18635 or BCERE0016_RS09645 or BCERE0016_RS21015 or BCERE0016_RS21920 or BCERE0016_RS17510

21. 13-methyl-3-hydroxy-tetra-decanoyl-ACP hydro-lyase, EC 4.2.1.59
   13-methyl-3-hydroxy-tetra-decanoyl-ACP → 13-methyl-trans-tetra-dec-2-enoyl-ACP + Water  (cytosol)

22. 13-methyl-trans-tetra-dec-2-enoyl-ACPNAD+ oxidoreductase (A-specific), EC 1.3.1.9
   13-methyl-trans-tetra-dec-2-enoyl-ACP + proton + Nicotinamide adenine dinucleotide - reduced → 13-methyl-tetra-decanoyl-ACP + Nicotinamide adenine dinucleotide  (cytosol)
   Genes: BCERE0016_RS06140

23. 13-methyl-tetra-decanoyl-ACPmalonyl-[acyl-carrier-protein] C-acyltransferase (decarboxylating), EC 2.3.1.41
   13-methyl-tetra-decanoyl-ACP + proton + Malonyl-[acyl-carrier protein] → 15-methyl-3-oxo-hexa-decanoyl-ACP + acyl carrier protein + Carbon dioxide  (cytosol)
   Genes: BCERE0016_RS05925 and (BCERE0016_RS09505 or BCERE0016_RS05920)

24. 15-methyl-3-oxo-hexa-decanoyl-ACPNADP+ oxidoreductase, EC 1.1.1.100
   15-methyl-3-oxo-hexa-decanoyl-ACP + proton + Nicotinamide adenine dinucleotide phosphate - reduced ⇌ 15-methyl-3-hydroxy-hexa-decanoyl-ACP + Nicotinamide adenine dinucleotide phosphate  (cytosol)
   Genes: BCERE0016_RS00870 or BCERE0016_RS18635 or BCERE0016_RS21015 or BCERE0016_RS21920 or BCERE0016_RS09645 or BCERE0016_RS17510

25. 15-methyl-3-hydroxy-hexa-decanoyl-ACP hydro-lyase, EC 4.2.1.59
   15-methyl-3-hydroxy-hexa-decanoyl-ACP → 15-methyl-trans-hexa-dec-2-enoyl-ACP + Water  (cytosol)

26. 15-methyl-trans-hexa-dec-2-enoyl-ACPNAD+ oxidoreductase (A-specific), EC 1.3.1.9
   15-methyl-trans-hexa-dec-2-enoyl-ACP + proton + Nicotinamide adenine dinucleotide - reduced → 15-methyl-hexa-decanoyl-ACP + Nicotinamide adenine dinucleotide  (cytosol)
   Genes: BCERE0016_RS06140

27. 4-methyl-3-oxo-hexanoyl-ACPmalonyl-[acyl-carrier-protein] C-acyltransferase (decarboxylating), EC 2.3.1.41
   2-methylbutanoyl-ACP,2-methylbutyryl-ACP + proton + Malonyl-[acyl-carrier protein] → 4-methyl-3-oxo-hexanoyl-ACP + acyl carrier protein + Carbon dioxide  (cytosol)
   Genes: BCERE0016_RS05925 and (BCERE0016_RS05920 or BCERE0016_RS09505)

28. 4-methyl-3-oxo-hexanoyl-ACPNADP+ oxidoreductase, EC 1.1.1.100
   4-methyl-3-oxo-hexanoyl-ACP + proton + Nicotinamide adenine dinucleotide phosphate - reduced ⇌ 4-methyl-3-hydroxy-hexanoyl-ACP + Nicotinamide adenine dinucleotide phosphate  (cytosol)
   Genes: BCERE0016_RS21015 or BCERE0016_RS21920 or BCERE0016_RS09645 or BCERE0016_RS17510 or BCERE0016_RS00870 or BCERE0016_RS18635

29. 4-methyl-3-hydroxy-hexanoyl-ACP hydro-lyase, EC 4.2.1.59
   4-methyl-3-hydroxy-hexanoyl-ACP → 4-methyl-trans-hex-2-enoyl-ACP + Water  (cytosol)

30. 4-methyl-trans-hex-2-enoyl-ACPNAD+ oxidoreductase (A-specific), EC 1.3.1.9
   4-methyl-trans-hex-2-enoyl-ACP + proton + Nicotinamide adenine dinucleotide - reduced → 4-methyl-hexanoyl-ACP + Nicotinamide adenine dinucleotide  (cytosol)
   Genes: BCERE0016_RS06140

31. 4-methyl-hexanoyl-ACPmalonyl-[acyl-carrier-protein] C-acyltransferase (decarboxylating), EC 2.3.1.41
   4-methyl-hexanoyl-ACP + proton + Malonyl-[acyl-carrier protein] → 6-methyl-3-oxo-octanoyl-ACP + acyl carrier protein + Carbon dioxide  (cytosol)
   Genes: (BCERE0016_RS05920 or BCERE0016_RS09505) and BCERE0016_RS05925

32. 6-methyl-3-oxo-octanoyl-ACPNADP+ oxidoreductase, EC 1.1.1.100
   6-methyl-3-oxo-octanoyl-ACP + proton + Nicotinamide adenine dinucleotide phosphate - reduced ⇌ 6-methyl-3-hydroxy-octanoyl-ACP + Nicotinamide adenine dinucleotide phosphate  (cytosol)
   Genes: BCERE0016_RS18635 or BCERE0016_RS00870 or BCERE0016_RS17510 or BCERE0016_RS21920 or BCERE0016_RS21015 or BCERE0016_RS09645

33. 6-methyl-3-hydroxy-octanoyl-ACP hydro-lyase, EC 4.2.1.59
   6-methyl-3-hydroxy-octanoyl-ACP → 6-methyl-trans-oct-2-enoyl-ACP + Water  (cytosol)

34. 6-methyl-trans-oct-2-enoyl-ACPNAD+ oxidoreductase (A-specific), EC 1.3.1.9
   6-methyl-trans-oct-2-enoyl-ACP + proton + Nicotinamide adenine dinucleotide - reduced → 6-methyl-octanoyl-ACP + Nicotinamide adenine dinucleotide  (cytosol)
   Genes: BCERE0016_RS06140

35. 6-methyl-octanoyl-ACPmalonyl-[acyl-carrier-protein] C-acyltransferase (decarboxylating), EC 2.3.1.41
   6-methyl-octanoyl-ACP + proton + Malonyl-[acyl-carrier protein] → 8-methyl-3-oxo-decanoyl-ACP + acyl carrier protein + Carbon dioxide  (cytosol)
   Genes: (BCERE0016_RS09505 or BCERE0016_RS05920) and BCERE0016_RS05925

36. 8-methyl-3-oxo-decanoyl-ACPNADP+ oxidoreductase, EC 1.1.1.100
   8-methyl-3-oxo-decanoyl-ACP + proton + Nicotinamide adenine dinucleotide phosphate - reduced ⇌ 8-methyl-3-hydroxy-decanoyl-ACP + Nicotinamide adenine dinucleotide phosphate  (cytosol)
   Genes: BCERE0016_RS17510 or BCERE0016_RS21015 or BCERE0016_RS21920 or BCERE0016_RS09645 or BCERE0016_RS18635 or BCERE0016_RS00870

37. 8-methyl-3-hydroxy-decanoyl-ACP hydro-lyase, EC 4.2.1.59
   8-methyl-3-hydroxy-decanoyl-ACP → 8-methyl-trans-dec-2-enoyl-ACP + Water  (cytosol)

38. 8-methyl-trans-dec-2-enoyl-ACPNAD+ oxidoreductase (A-specific), EC 1.3.1.9
   8-methyl-trans-dec-2-enoyl-ACP + proton + Nicotinamide adenine dinucleotide - reduced → 8-methyl-decanoyl-ACP + Nicotinamide adenine dinucleotide  (cytosol)
   Genes: BCERE0016_RS06140

39. 8-methyl-decanoyl-ACPmalonyl-[acyl-carrier-protein] C-acyltransferase (decarboxylating), EC 2.3.1.41
   8-methyl-decanoyl-ACP + proton + Malonyl-[acyl-carrier protein] → 10-methyl-3-oxo-dodecanoyl-ACP + acyl carrier protein + Carbon dioxide  (cytosol)
   Genes: BCERE0016_RS05925 and (BCERE0016_RS09505 or BCERE0016_RS05920)

40. 10-methyl-3-oxo-dodecanoyl-ACPNADP+ oxidoreductase, EC 1.1.1.100
   10-methyl-3-oxo-dodecanoyl-ACP + proton + Nicotinamide adenine dinucleotide phosphate - reduced ⇌ 10-methyl-3-hydroxy-dodecanoyl-ACP + Nicotinamide adenine dinucleotide phosphate  (cytosol)
   Genes: BCERE0016_RS17510 or BCERE0016_RS21015 or BCERE0016_RS21920 or BCERE0016_RS09645 or BCERE0016_RS18635 or BCERE0016_RS00870

41. 10-methyl-3-hydroxy-dodecanoyl-ACP hydro-lyase, EC 4.2.1.59
   10-methyl-3-hydroxy-dodecanoyl-ACP → 10-methyl-trans-dodec-2-enoyl-ACP + Water  (cytosol)

42. 10-methyl-trans-dodec-2-enoyl-ACPNAD+ oxidoreductase (A-specific), EC 1.3.1.9
   10-methyl-trans-dodec-2-enoyl-ACP + proton + Nicotinamide adenine dinucleotide - reduced → 10-methyl-dodecanoyl-ACP + Nicotinamide adenine dinucleotide  (cytosol)
   Genes: BCERE0016_RS06140

43. 10-methyl-dodecanoyl-ACPmalonyl-[acyl-carrier-protein] C-acyltransferase (decarboxylating), EC 2.3.1.41
   10-methyl-dodecanoyl-ACP + proton + Malonyl-[acyl-carrier protein] → 12-methyl-3-oxo-tetra-decanoyl-ACP + acyl carrier protein + Carbon dioxide  (cytosol)
   Genes: (BCERE0016_RS05920 or BCERE0016_RS09505) and BCERE0016_RS05925

44. 12-methyl-3-oxo-tetra-decanoyl-ACPNADP+ oxidoreductase, EC 1.1.1.100
   12-methyl-3-oxo-tetra-decanoyl-ACP + proton + Nicotinamide adenine dinucleotide phosphate - reduced ⇌ 12-methyl-3-hydroxy-tetra-decanoyl-ACP + Nicotinamide adenine dinucleotide phosphate  (cytosol)
   Genes: BCERE0016_RS18635 or BCERE0016_RS00870 or BCERE0016_RS17510 or BCERE0016_RS21920 or BCERE0016_RS21015 or BCERE0016_RS09645

45. 12-methyl-3-hydroxy-tetra-decanoyl-ACP hydro-lyase, EC 4.2.1.59
   12-methyl-3-hydroxy-tetra-decanoyl-ACP → 12-methyl-trans-tetra-dec-2-enoyl-ACP + Water  (cytosol)

46. 12-methyl-trans-tetra-dec-2-enoyl-ACPNAD+ oxidoreductase (A-specific), EC 1.3.1.9
   12-methyl-trans-tetra-dec-2-enoyl-ACP + proton + Nicotinamide adenine dinucleotide - reduced → 12-methyl-tetra-decanoyl-ACP + Nicotinamide adenine dinucleotide  (cytosol)
   Genes: BCERE0016_RS06140

47. 12-methyl-tetra-decanoyl-ACPmalonyl-[acyl-carrier-protein] C-acyltransferase (decarboxylating), EC 2.3.1.41
   12-methyl-tetra-decanoyl-ACP + proton + Malonyl-[acyl-carrier protein] → 14-methyl-3-oxo-hexa-decanoyl-ACP + acyl carrier protein + Carbon dioxide  (cytosol)
   Genes: BCERE0016_RS05925 and (BCERE0016_RS05920 or BCERE0016_RS09505)

48. 14-methyl-3-oxo-hexa-decanoyl-ACPNADP+ oxidoreductase, EC 1.1.1.100
   14-methyl-3-oxo-hexa-decanoyl-ACP + proton + Nicotinamide adenine dinucleotide phosphate - reduced ⇌ 14-methyl-3-hydroxy-hexa-decanoyl-ACP + Nicotinamide adenine dinucleotide phosphate  (cytosol)
   Genes: BCERE0016_RS18635 or BCERE0016_RS00870 or BCERE0016_RS17510 or BCERE0016_RS09645 or BCERE0016_RS21920 or BCERE0016_RS21015

49. 14-methyl-3-hydroxy-hexa-decanoyl-ACP hydro-lyase, EC 4.2.1.59
   14-methyl-3-hydroxy-hexa-decanoyl-ACP → 14-methyl-trans-hexa-dec-2-enoyl-ACP + Water  (cytosol)

50. 14-methyl-trans-hexa-dec-2-enoyl-ACPNAD+ oxidoreductase (A-specific), EC 1.3.1.9
   14-methyl-trans-hexa-dec-2-enoyl-ACP + proton + Nicotinamide adenine dinucleotide - reduced → 14-methyl-hexa-decanoyl-ACP + Nicotinamide adenine dinucleotide  (cytosol)
   Genes: BCERE0016_RS06140

51. 10-methyl-trans-undec-2-enoyl-ACPNAD+ oxidoreductase (A-specific), EC 1.3.1.9
   10-methyl-trans-undec-2-enoyl-ACP + proton + Nicotinamide adenine dinucleotide - reduced → 10-methyl-undecanoyl-ACP + Nicotinamide adenine dinucleotide  (cytosol)
   Genes: BCERE0016_RS06140

52. 10-methyl-undecanoyl-ACPmalonyl-[acyl-carrier-protein] C-acyltransferase (decarboxylating), EC 2.3.1.41
   10-methyl-undecanoyl-ACP + proton + Malonyl-[acyl-carrier protein] → 12-methyl-3-oxo-tridecanoyl-ACP + acyl carrier protein + Carbon dioxide  (cytosol)
   Genes: BCERE0016_RS05925 and (BCERE0016_RS09505 or BCERE0016_RS05920)

53. 12-methyl-3-oxo-tridecanoyl-ACPNADP+ oxidoreductase, EC 1.1.1.100
   12-methyl-3-oxo-tridecanoyl-ACP + proton + Nicotinamide adenine dinucleotide phosphate - reduced ⇌ 12-methyl-3-hydroxy-tridecanoyl-ACP + Nicotinamide adenine dinucleotide phosphate  (cytosol)
   Genes: BCERE0016_RS18635 or BCERE0016_RS00870 or BCERE0016_RS17510 or BCERE0016_RS21015 or BCERE0016_RS21920 or BCERE0016_RS09645

54. 12-methyl-trans-tridec-2-enoyl-ACPNAD+ oxidoreductase (A-specific), EC 1.3.1.9
   12-methyl-trans-tridec-2-enoyl-ACP + proton + Nicotinamide adenine dinucleotide - reduced → 12-methyl-tridecanoyl-ACP + Nicotinamide adenine dinucleotide  (cytosol)
   Genes: BCERE0016_RS06140

55. 12-methyl-tridecanoyl-ACPmalonyl-[acyl-carrier-protein] C-acyltransferase (decarboxylating), EC 2.3.1.41
   12-methyl-tridecanoyl-ACP + proton + Malonyl-[acyl-carrier protein] → 14-methyl-3-oxo-pentadecanoyl-ACP + acyl carrier protein + Carbon dioxide  (cytosol)
   Genes: (BCERE0016_RS09505 or BCERE0016_RS05920) and BCERE0016_RS05925

56. 14-methyl-3-oxo-pentadecanoyl-ACPNADP+ oxidoreductase, EC 1.1.1.100
   14-methyl-3-oxo-pentadecanoyl-ACP + proton + Nicotinamide adenine dinucleotide phosphate - reduced ⇌ 14-methyl-3-hydroxy-pentadecanoyl-ACP + Nicotinamide adenine dinucleotide phosphate  (cytosol)
   Genes: BCERE0016_RS18635 or BCERE0016_RS00870 or BCERE0016_RS17510 or BCERE0016_RS21920 or BCERE0016_RS21015 or BCERE0016_RS09645

57. 14-methyl-trans-pentadec-2-enoyl-ACPNAD+ oxidoreductase (A-specific), EC 1.3.1.9
   14-methyl-trans-pentadec-2-enoyl-ACP + proton + Nicotinamide adenine dinucleotide - reduced → 14-methyl-pentadecanoyl-ACP + Nicotinamide adenine dinucleotide  (cytosol)
   Genes: BCERE0016_RS06140

58. 4-methyl-trans-pent-2-enoyl-ACPNAD+ oxidoreductase (A-specific), EC 1.3.1.9
   4-methyl-trans-pent-2-enoyl-ACP + proton + Nicotinamide adenine dinucleotide - reduced → 4-methyl-pentanoyl-ACP + Nicotinamide adenine dinucleotide  (cytosol)
   Genes: BCERE0016_RS06140

59. 4-methyl-pentanoyl-ACPmalonyl-[acyl-carrier-protein] C-acyltransferase (decarboxylating), EC 2.3.1.41
   4-methyl-pentanoyl-ACP + proton + Malonyl-[acyl-carrier protein] → 6-methyl-3-oxo-heptanoyl-ACP + acyl carrier protein + Carbon dioxide  (cytosol)
   Genes: BCERE0016_RS05925 and (BCERE0016_RS09505 or BCERE0016_RS05920)

60. 6-methyl-3-oxo-heptanoyl-ACPNADP+ oxidoreductase, EC 1.1.1.100
   6-methyl-3-oxo-heptanoyl-ACP + proton + Nicotinamide adenine dinucleotide phosphate - reduced ⇌ 6-methyl-3-hydroxy-heptanoyl-ACP + Nicotinamide adenine dinucleotide phosphate  (cytosol)
   Genes: BCERE0016_RS17510 or BCERE0016_RS21015 or BCERE0016_RS21920 or BCERE0016_RS09645 or BCERE0016_RS18635 or BCERE0016_RS00870

61. 6-methyl-trans-hept-2-enoyl-ACPNAD+ oxidoreductase (A-specific), EC 1.3.1.9
   6-methyl-trans-hept-2-enoyl-ACP + proton + Nicotinamide adenine dinucleotide - reduced → 6-methyl-heptanoyl-ACP + Nicotinamide adenine dinucleotide  (cytosol)
   Genes: BCERE0016_RS06140

62. 6-methyl-heptanoyl-ACPmalonyl-[acyl-carrier-protein] C-acyltransferase (decarboxylating), EC 2.3.1.41
   6-methyl-heptanoyl-ACP + proton + Malonyl-[acyl-carrier protein] → 8-methyl-3-oxo-nonanoyl-ACP + acyl carrier protein + Carbon dioxide  (cytosol)
   Genes: (BCERE0016_RS09505 or BCERE0016_RS05920) and BCERE0016_RS05925

63. 8-methyl-3-oxo-nonanoyl-ACPNADP+ oxidoreductase, EC 1.1.1.100
   8-methyl-3-oxo-nonanoyl-ACP + proton + Nicotinamide adenine dinucleotide phosphate - reduced ⇌ 8-methyl-3-hydroxy-nonanoyl-ACP + Nicotinamide adenine dinucleotide phosphate  (cytosol)
   Genes: BCERE0016_RS00870 or BCERE0016_RS18635 or BCERE0016_RS09645 or BCERE0016_RS21015 or BCERE0016_RS21920 or BCERE0016_RS17510

64. 8-methyl-trans-non-2-enoyl-ACPNAD+ oxidoreductase (A-specific), EC 1.3.1.9
   8-methyl-trans-non-2-enoyl-ACP + proton + Nicotinamide adenine dinucleotide - reduced → 8-methyl-nonanoyl-ACP + Nicotinamide adenine dinucleotide  (cytosol)
   Genes: BCERE0016_RS06140

65. 8-methyl-nonanoyl-ACPmalonyl-[acyl-carrier-protein] C-acyltransferase (decarboxylating), EC 2.3.1.41
   8-methyl-nonanoyl-ACP + proton + Malonyl-[acyl-carrier protein] → 10-methyl-3-oxo-undecanoyl-ACP + acyl carrier protein + Carbon dioxide  (cytosol)
   Genes: (BCERE0016_RS05920 or BCERE0016_RS09505) and BCERE0016_RS05925

66. 10-methyl-3-oxo-undecanoyl-ACPNADP+ oxidoreductase, EC 1.1.1.100
   10-methyl-3-oxo-undecanoyl-ACP + proton + Nicotinamide adenine dinucleotide phosphate - reduced ⇌ 10-methyl-3-hydroxy-undecanoyl-ACP + Nicotinamide adenine dinucleotide phosphate  (cytosol)
   Genes: BCERE0016_RS09645 or BCERE0016_RS21920 or BCERE0016_RS21015 or BCERE0016_RS17510 or BCERE0016_RS00870 or BCERE0016_RS18635

67. 3-hydroxyacyl-CoA dehydratase (3-hydroxyisobutyryl-CoA), EC 4.2.1.17
   2-Methylprop-2-enoyl-CoA + Water → (S)-3-Hydroxyisobutyryl-CoA  (cytosol)
   Genes: WP_000787372.1 or WP_000454174.1 or WP_000445566.1 or WP_000911295.1 or WP_000914178.1 or WP_000025004.1 or BCERE0016_RS22455 or WP_002036184.1

68. 3-hydroxyacyl-CoA ((R)-3-hydroxybutanoyl-CoA), EC 4.2.1.55
   (R)-3-hydroxybutanoyl-CoA(4-) ⇌ crotonoyl-CoA(4-) + Water  (cytosol)
   Genes: BCERE0016_RS06680 or BCERE0016_RS04535 or BCERE0016_RS15110 or WP_000939785.1 or WP_001067916.1

69. 3-hydroxyacyl-CoA dehydratase (3-hydroxybutanoyl-CoA), EC 4.2.1.17
   (S)-3-hydroxybutanoyl-CoA(4-) ⇌ crotonoyl-CoA(4-) + Water  (cytosol)
   Genes: WP_000787372.1 or WP_000454174.1 or WP_000911295.1 or WP_000445566.1 or WP_000914178.1 or WP_000025004.1 or WP_002036184.1 or BCERE0016_RS22455